Peptidoglycan biosynthesis in Streptococcus sp. A12
Subsystem of 1759399.3 (emmamglass/PATHGENN), a genome-scale metabolic model of Streptococcus sp. A12. It holds 9 reactions and 9 genes.
The model file names no subsystems; reactions are grouped by the subsystem or pathway that their identifiers have in BiGG, VMH, KEGG or MetaCyc, so a group may be only a fragment of its pathway.
Identifiers like stra:ATM98_08670 are KEGG genes, often of other species, which seem to stand in for this genome's matching genes.

reaction | equation | compartment | EC | gene rule | PMID
rxn03901_c: Undecaprenyl-diphosphate phosphohydrolase | Bactoprenyl diphosphate + H2O => Phosphate + 2 H+ + Undecaprenylphosphate | cytosol | 3.6.1.27 | stra:ATM98_08670 or stra:ATM98_04595 | -
rxn03903_c: Udpmurac(Oyl-L-Ala-D-Gamma-Glu-L-Lys-D-Ala-D-Ala):Undecaprenyl-Phosphate Phospho-N-Acetylmuramoyl-Pentapeptide-Transferase | UDPMurAc(oyl-L-Ala-D-gamma-Glu-L-Lys-D-Ala-D-Ala) + Undecaprenylphosphate <=> MurAc(oyl-L-Ala-D-gamma-Glu-L-Lys-D-Ala-D-Ala)-diphospho- undecaprenol + UMP | cytosol | 2.7.8.13 | stra:ATM98_09025 | -
rxn03904_c: Udp-N-Acetylmuramoyl-L-Alanyl-Gamma-D-Glutamyl-Meso-2,6-Diaminopimeloyl-D-Alanyl-D-Alanine:Undecaprenyl-Phosphate Phospho-N-Acetylmuramoyl-Pentapeptide-Transferase | Undecaprenylphosphate + UDP-N-acetylmuramoyl-L-alanyl-D-glutamyl-6-carboxy-L-lysyl-D-alanyl- D-alanine <=> UMP + Undecaprenyl-diphospho-N-acetylmuramoyl-L-alanyl-D-glutamyl-meso-2-6-diaminopimeloyl-D-alanyl-D-alanine | cytosol | 2.7.8.13 | stra:ATM98_09025 | -
rxn03408_c: Udp-N-Acetyl-D-Glucosamine:Undecaprenyl-Diphospho-N-Acetylmuramoyl-L-Alanyl-Gamma-D-Glutamyl-Meso-2,6-Diaminopimeloyl-D-Alanyl-D-Alanine 4-Beta-N-Acetylglucosaminlytransferase | Undecaprenyl-diphospho-N-acetylmuramoyl-L-alanyl-D-glutamyl-meso-2-6-diaminopimeloyl-D-alanyl-D-alanine + UDP-N-acetylglucosamine <=> Undecaprenyl-diphospho-N-acetylmuramoyl--N-acetylglucosamine-L-ala-D-glu-meso-2-6-diaminopimeloyl-D-ala-D-ala + UDP | cytosol | 2.4.1.227 | stra:ATM98_00390 | -
rxn03933_c: Udp-N-Acetyl-D-Glucosamine:N-Acetyl-Alpha-D-Muramyl(Oyl-L-Ala-Gamma-D-Glu-L-Lys-D-Ala-D-Ala)-Diphosphoundecaprenol 4-Beta-N-Acetylglucosaminlytransferase | MurAc(oyl-L-Ala-D-gamma-Glu-L-Lys-D-Ala-D-Ala)-diphospho- undecaprenol + UDP-N-acetylglucosamine <=> Undecaprenyl-diphospho-N-acetylmuramoyl-(N-acetylglucosamine)-L-alanyl-gamma-D-glutamyl-L-lysyl-D-alanyl-D-alanine + UDP | cytosol | 2.4.1.227 | stra:ATM98_00390 | -
rxn02009_c: Udp-N-Acetylmuramoyl-L-Alanyl-D-Glutamate:L-Lysine Gamma-Ligase (Adp-Forming) | ATP + L-Lysine + UDP-N-acetylmuramoyl-L-alanyl-D-glutamate => UDP-N-acetylmuramoyl-L-alanyl-D-glutamyl-L-lysine + ADP + Phosphate + H+ | cytosol | 6.3.2.7 | stra:ATM98_04500 | -
rxn03140_c: Udp-N-Acetylmuramoyl-L-Alanyl-D-Glutamyl-L-Lysine:Alanyl-D-Alanine Ligase (Adp-Forming) | UDP-N-acetylmuramoyl-L-alanyl-D-glutamyl-L-lysine + ATP + Ala-Ala <=> UDP-N-acetylmuramoyl-L-alanyl-D-glutamyl-L-lysyl-D-alanyl-D-alanine + ADP + Phosphate + H+ | cytosol | 6.3.2.10 | dsf:UWK_01734 or slac:SKTS_14590 or stra:ATM98_00825 or halk:CUU95_12670 | -
rxn02010_c: UDP-N-acetylmuramoyl-L-alanyl-D-glutamate:L-lysine ligase | ATP + L-Lysine + UDP-N-acetylmuramoyl-L-alanyl-D-glutamate => UDP-N-acetylmuramoyl-L-alanyl-gamma-D-glutamyl-L-lysine + ADP + Phosphate + H+ | cytosol | 6.3.2.7 | - | -
rxn03141_c: UDP-N-acetylmuramoyl-L-alanyl-D-glutamyl-L-lysine:alanyl-D-alanine | ATP + Ala-Ala + UDP-N-acetylmuramoyl-L-alanyl-gamma-D-glutamyl-L-lysine => UDPMurAc(oyl-L-Ala-D-gamma-Glu-L-Lys-D-Ala-D-Ala) + ADP + Phosphate + H+ | cytosol | 6.3.2.10 | - | -

Genes: dsf:UWK_01734, slac:SKTS_14590, stra:ATM98_00825, halk:CUU95_12670, stra:ATM98_08670, stra:ATM98_04595, stra:ATM98_00390, stra:ATM98_09025, stra:ATM98_04500